Reactions with no subsystem in Ralstonia metallidurans (strain CH34 / ATCC 43123 / DSM 2839) (part 6 of 8)
Subsystem of Path2Models BMID000000140463, a genome-scale metabolic model of Ralstonia metallidurans (strain CH34 / ATCC 43123 / DSM 2839). It holds 964 reactions and 1027 genes.

reaction | equation | compartment | EC | gene rule | PMID
MNXR21511_i | a 3R-hydroxypimelyl-[acp] methyl ester <-> an enoylpimelyl-[acp] methyl ester + H2O | intracellular | 4.2.1.59 | - | -
MNXR64040_i | H(+) + a cis,cis-delta7,19-3-oxo-C38:2-[acp] + NADPH <-> a cis,cis-delta7,19-3-hydroxyC38:2-[acp] + NADP(+) | intracellular | 1.1.1.100 | MetaCyc_GJ5G_4859_MONOMER or MetaCyc_GJ5G_700_MONOMER or MetaCyc_GJ5G_3880_MONOMER or MetaCyc_GJ5G_4069_MONOMER or MetaCyc_GJ5G_4404_MONOMER or MetaCyc_GJ5G_4835_MONOMER or MetaCyc_GJ5G_5108_MONOMER or MetaCyc_GJ5G_5434_MONOMER or MetaCyc_GJ5G_5516_MONOMER or MetaCyc_GJ5G_5615_MONOMER or MetaCyc_GJ5G_5785_MONOMER or MetaCyc_GJ5G_5786_MONOMER or MetaCyc_GJ5G_5881_MONOMER or MetaCyc_GJ5G_6040_MONOMER or MetaCyc_GJ5G_1394_MONOMER or MetaCyc_GJ5G_2016_MONOMER or MetaCyc_GJ5G_2029_MONOMER or MetaCyc_GJ5G_2583_MONOMER or MetaCyc_GJ5G_2686_MONOMER or MetaCyc_GJ5G_2693_MONOMER or MetaCyc_GJ5G_2776_MONOMER or MetaCyc_GJ5G_3262_MONOMER | -
MNXR64074_i | H(+) + a cis,cis-delta21,39-3-oxo-C58:2-[acp] + NADPH <-> a cis,cis-delta21,39-3-hydroxyC58:2-[acp] + NADP(+) | intracellular | 1.1.1.100 | MetaCyc_GJ5G_4859_MONOMER or MetaCyc_GJ5G_700_MONOMER or MetaCyc_GJ5G_3880_MONOMER or MetaCyc_GJ5G_4069_MONOMER or MetaCyc_GJ5G_4404_MONOMER or MetaCyc_GJ5G_4835_MONOMER or MetaCyc_GJ5G_5108_MONOMER or MetaCyc_GJ5G_5434_MONOMER or MetaCyc_GJ5G_5516_MONOMER or MetaCyc_GJ5G_5615_MONOMER or MetaCyc_GJ5G_5785_MONOMER or MetaCyc_GJ5G_5786_MONOMER or MetaCyc_GJ5G_5881_MONOMER or MetaCyc_GJ5G_6040_MONOMER or MetaCyc_GJ5G_1394_MONOMER or MetaCyc_GJ5G_2016_MONOMER or MetaCyc_GJ5G_2029_MONOMER or MetaCyc_GJ5G_2583_MONOMER or MetaCyc_GJ5G_2686_MONOMER or MetaCyc_GJ5G_2693_MONOMER or MetaCyc_GJ5G_2776_MONOMER or MetaCyc_GJ5G_3262_MONOMER | -
MNXR64085_i | H(+) + a cis,cis-delta11,29-3-oxo-C48:2-[acp] + NADPH <-> a cis,cis-delta11,29-3-hydroxy C48:2-[acp] + NADP(+) | intracellular | 1.1.1.100 | MetaCyc_GJ5G_4859_MONOMER or MetaCyc_GJ5G_700_MONOMER or MetaCyc_GJ5G_3880_MONOMER or MetaCyc_GJ5G_4069_MONOMER or MetaCyc_GJ5G_4404_MONOMER or MetaCyc_GJ5G_4835_MONOMER or MetaCyc_GJ5G_5108_MONOMER or MetaCyc_GJ5G_5434_MONOMER or MetaCyc_GJ5G_5516_MONOMER or MetaCyc_GJ5G_5615_MONOMER or MetaCyc_GJ5G_5785_MONOMER or MetaCyc_GJ5G_5786_MONOMER or MetaCyc_GJ5G_5881_MONOMER or MetaCyc_GJ5G_6040_MONOMER or MetaCyc_GJ5G_1394_MONOMER or MetaCyc_GJ5G_2016_MONOMER or MetaCyc_GJ5G_2029_MONOMER or MetaCyc_GJ5G_2583_MONOMER or MetaCyc_GJ5G_2686_MONOMER or MetaCyc_GJ5G_2693_MONOMER or MetaCyc_GJ5G_2776_MONOMER or MetaCyc_GJ5G_3262_MONOMER | -
MNXR20965_i | H(+) + a 3-oxo-cis-Δ7-tetradecenoyl-[acp] + NADPH <-> a 3R-hydroxy cis Δ7-tetradecenoyl-[acp] + NADP(+) | intracellular | 1.1.1.100 | MetaCyc_GJ5G_4859_MONOMER or MetaCyc_GJ5G_700_MONOMER or MetaCyc_GJ5G_3880_MONOMER or MetaCyc_GJ5G_4069_MONOMER or MetaCyc_GJ5G_4404_MONOMER or MetaCyc_GJ5G_4835_MONOMER or MetaCyc_GJ5G_5108_MONOMER or MetaCyc_GJ5G_5434_MONOMER or MetaCyc_GJ5G_5516_MONOMER or MetaCyc_GJ5G_5615_MONOMER or MetaCyc_GJ5G_5785_MONOMER or MetaCyc_GJ5G_5786_MONOMER or MetaCyc_GJ5G_5881_MONOMER or MetaCyc_GJ5G_6040_MONOMER or MetaCyc_GJ5G_1394_MONOMER or MetaCyc_GJ5G_2016_MONOMER or MetaCyc_GJ5G_2029_MONOMER or MetaCyc_GJ5G_2583_MONOMER or MetaCyc_GJ5G_2686_MONOMER or MetaCyc_GJ5G_2693_MONOMER or MetaCyc_GJ5G_2776_MONOMER or MetaCyc_GJ5G_3262_MONOMER | -
MNXR20966_i | a 3R-hydroxy cis Δ7-tetradecenoyl-[acp] <-> a trans-Δ3-cis-Δ7-tetradecenoyl-[acp] + H2O | intracellular | 4.2.1.59 | - | -
MNXR23892_i | H(+) + a 3-oxo-cis-vaccenoyl-[acp] + NADPH <-> a (R)-3-hydroxy-cis-vaccenoyl-[acp] + NADP(+) | intracellular | 1.1.1.100 | MetaCyc_GJ5G_4859_MONOMER or MetaCyc_GJ5G_700_MONOMER | -
MNXR23893_i | a (R)-3-hydroxy-cis-vaccenoyl-[acp] <-> a cis-vaccen-2-enoyl-[acp] + H2O | intracellular | 4.2.1.59 | - | -
MNXR64031_i | H(+) + a cis,cis-delta13,25-3-oxo-C44:2-[acp] + NADPH <-> a cis,cis-delta13,25-3-hydroxyC44:2-[acp] + NADP(+) | intracellular | 1.1.1.100 | MetaCyc_GJ5G_4859_MONOMER or MetaCyc_GJ5G_700_MONOMER or MetaCyc_GJ5G_3880_MONOMER or MetaCyc_GJ5G_4069_MONOMER or MetaCyc_GJ5G_4404_MONOMER or MetaCyc_GJ5G_4835_MONOMER or MetaCyc_GJ5G_5108_MONOMER or MetaCyc_GJ5G_5434_MONOMER or MetaCyc_GJ5G_5516_MONOMER or MetaCyc_GJ5G_5615_MONOMER or MetaCyc_GJ5G_5785_MONOMER or MetaCyc_GJ5G_5786_MONOMER or MetaCyc_GJ5G_5881_MONOMER or MetaCyc_GJ5G_6040_MONOMER or MetaCyc_GJ5G_1394_MONOMER or MetaCyc_GJ5G_2016_MONOMER or MetaCyc_GJ5G_2029_MONOMER or MetaCyc_GJ5G_2583_MONOMER or MetaCyc_GJ5G_2686_MONOMER or MetaCyc_GJ5G_2693_MONOMER or MetaCyc_GJ5G_2776_MONOMER or MetaCyc_GJ5G_3262_MONOMER | -
MNXR64043_i | H(+) + a cis-delta21-3-oxo-C40:1-[acp] + NADPH <-> a cis-delta21-3-hydroxyC40:1-[acp] + NADP(+) | intracellular | 1.1.1.100 | MetaCyc_GJ5G_4859_MONOMER or MetaCyc_GJ5G_700_MONOMER | -
MNXR64021_i | H(+) + a cis-delta11-3-oxo-C30:1-[acp] + NADPH <-> a cis-delta11-3-hydroxyC30:1-[acp] + NADP(+) | intracellular | 1.1.1.100 | MetaCyc_GJ5G_4859_MONOMER or MetaCyc_GJ5G_700_MONOMER | -
MNXR64035_i | H(+) + a cis-delta9-3-oxo-C28:1-[acp] + NADPH <-> a cis-delta9-3-hydroxyC28:1-[acp] + NADP(+) | intracellular | 1.1.1.100 | MetaCyc_GJ5G_4859_MONOMER or MetaCyc_GJ5G_700_MONOMER | -
MNXR64079_i | H(+) + a cis,cis-delta17,29-3-oxo-C48:2-[acp] + NADPH <-> a cis,cis-delta17,29-3-hydroxyC48:2-[acp] + NADP(+) | intracellular | 1.1.1.100 | MetaCyc_GJ5G_4859_MONOMER or MetaCyc_GJ5G_700_MONOMER or MetaCyc_GJ5G_3880_MONOMER or MetaCyc_GJ5G_4069_MONOMER or MetaCyc_GJ5G_4404_MONOMER or MetaCyc_GJ5G_4835_MONOMER or MetaCyc_GJ5G_5108_MONOMER or MetaCyc_GJ5G_5434_MONOMER or MetaCyc_GJ5G_5516_MONOMER or MetaCyc_GJ5G_5615_MONOMER or MetaCyc_GJ5G_5785_MONOMER or MetaCyc_GJ5G_5786_MONOMER or MetaCyc_GJ5G_5881_MONOMER or MetaCyc_GJ5G_6040_MONOMER or MetaCyc_GJ5G_1394_MONOMER or MetaCyc_GJ5G_2016_MONOMER or MetaCyc_GJ5G_2029_MONOMER or MetaCyc_GJ5G_2583_MONOMER or MetaCyc_GJ5G_2686_MONOMER or MetaCyc_GJ5G_2693_MONOMER or MetaCyc_GJ5G_2776_MONOMER or MetaCyc_GJ5G_3262_MONOMER | -
MNXR8605_i: S-(hydroxymethyl)glutathione:NADP+ oxidoreductase | H(+) + NADPH + S-formylglutathionate(1-) <-> S-(hydroxymethyl)glutathione(1-) + NADP(+) | intracellular | 1.1.1.284 | MetaCyc_GJ5G_570_MONOMER | -
MNXR20581_i | H(+) + an oxidized hemoprotein + NADPH <-> a reduced hemoprotein + NADP(+) | intracellular | 1.6.2.4 | MetaCyc_GJ5G_3713_MONOMER | -
MNXR7442_i: protein-dithiol:NADP+ oxidoreductase | H(+) + [protein]-disulfide + NADPH <-> [protein]-dithiol + NADP(+) | intracellular | 1.8.1.8 | MetaCyc_GJ5G_3515_MONOMER | -
MNXR5632_i | H(+) + oxalatosuccinate(3-) + NADPH <-> D-threo-isocitrate(3-) + NADP(+) | intracellular | 1.1.1.-, 1.1.1.42 | MetaCyc_GJ5G_4129_MONOMER or MetaCyc_GJ5G_3091_MONOMER | -
MNXR444_i | H2O + cis-aconitate(3-) <-> D-threo-isocitrate(3-) | intracellular | 4.2.1.3 | MetaCyc_GJ5G_4676_MONOMER or MetaCyc_GJ5G_5793_MONOMER or MetaCyc_GJ5G_1652_MONOMER or MetaCyc_GJ5G_2649_MONOMER | -
RXN-14047 | citrate <-> D-threo-isocitrate(3-) | intracellular | - | MetaCyc_GJ5G_4676_MONOMER or MetaCyc_GJ5G_5793_MONOMER or MetaCyc_GJ5G_1652_MONOMER or MetaCyc_GJ5G_2649_MONOMER | -
MNXR23869_i | H(+) + NADPH + a trans oct-2-enoyl-[acp] <-> NADP(+) + an octanoyl-[acp] | intracellular | 1.3.1.39 | MetaCyc_GJ5G_4956_MONOMER | -
MNXR63794_i | H(+) + an octanoyl-[acp] + malonyl-CoA <-> CoA + CO(2) + a 3-oxo-decanoyl-[acp] | intracellular | 2.3.1.41 | MetaCyc_GJ5G_4833_MONOMER or MetaCyc_GJ5G_4836_MONOMER or MetaCyc_GJ5G_4956_MONOMER or MetaCyc_GJ5G_2581_MONOMER or MetaCyc_GJ5G_2585_MONOMER | -
MNXR37882_i | CO(2) + a 3-oxo-decanoyl-[acp] + holo-[acyl-carrier protein] <-> an octanoyl-[acp] + a malonyl-[acp] | intracellular | 2.3.1.41 | - | -
MNXR23950_i | H(+) + NADH(2-) + a trans oct-2-enoyl-[acp] <-> an octanoyl-[acp] + NAD(+) | intracellular | 1.3.1.9 | - | -
MNXR62331_i | H(+) + NADH(2-) + bicarbonate + propanoyl-CoA <-> CoA + H2O + NAD(+) + (S)-methylmalonate semialdehyde | intracellular | 1.2.1.27 | - | -
RXN-14056 | (R)-methylmalonate-semialdehyde <-> (S)-methylmalonate semialdehyde | intracellular | - | - | -
MNXR61625_i | CoA + 2-oxoglutarate + NAD(+) <-> NADH(2-) + CO(2) + succinyl-CoA | intracellular | - | MetaCyc_GJ5G_2170_MONOMER | -
MNXR61980_i | CoA + O-succinyl-L-homoserinate(1-) <-> L-homoserine zwitterion + succinyl-CoA | intracellular | 2.3.1.46 | - | -
MNXR64187_i | ADP + phosphate + succinyl-CoA <-> CoA + succinate(2-) + ATP | intracellular | 6.2.1.5 | MetaCyc_GJ5G_4802_MONOMER or MetaCyc_GJ5G_4801_MONOMER or MetaCyc_GJ5G_489_MONOMER or MetaCyc_GJ5G_490_MONOMER | -
MNXR64188_i | H(+) + CoA + succinate(2-) + GTP <-> GDP(2-) + phosphate + succinyl-CoA | intracellular | 6.2.1.4 | MetaCyc_GJ5G_4802_MONOMER | -
MNXR61879_i | H(+) + CoA + N(2)-(3-carboxylatopropionyl)-L-arginine(1-) <-> L-argininium(1+) + succinyl-CoA | intracellular | 2.3.1.109 | - | -
MNXR62033_i | (R)-methylmalonyl-CoA <-> succinyl-CoA | intracellular | 5.4.99.2 | MetaCyc_GJ5G_215_MONOMER | -
MNXR55552_i | H(+) + guanosine 3',5'-bis(diphosphate) + AMP <-> ATP + GDP(2-) | intracellular | 2.7.6.5 | MetaCyc_GJ5G_893_MONOMER or MetaCyc_GJ5G_1207_MONOMER | -
MNXR63988_i | H2O + dGDP + an oxidized NrdH glutaredoxin-like protein <-> GDP(2-) + a reduced NrdH glutaredoxin-like protein | intracellular | 1.17.4.- | - | -
MNXR62119_i | CDP + an oxidized NrdH glutaredoxin-like protein <-> H2O + dCDP + a reduced NrdH glutaredoxin-like protein | intracellular | 1.17.4.- | - | -
MNXR63986_i | UDP + a reduced NrdH glutaredoxin-like protein <-> H2O + dUDP + an oxidized NrdH glutaredoxin-like protein | intracellular | 1.17.4.- | - | -
MNXR63987_i | H2O + dADP + an oxidized NrdH glutaredoxin-like protein <-> ADP + a reduced NrdH glutaredoxin-like protein | intracellular | 1.17.4.- | - | -
MNXR55661_i: Itaconate:CoA ligase (GDP-forming) | H(+) + CoA + itaconate(2-) + GTP <-> itaconyl-CoA(5-) + GDP(2-) + phosphate | intracellular | 6.2.1.4 | MetaCyc_GJ5G_4802_MONOMER | -
MNXR37885_i | CO(2) + a 3-oxo-palmitoyl-[acp] + holo-[acyl-carrier protein] <-> a myristoyl-[acp] + a malonyl-[acp] | intracellular | 2.3.1.41 | MetaCyc_GJ5G_4833_MONOMER or MetaCyc_GJ5G_4836_MONOMER or MetaCyc_GJ5G_2581_MONOMER or MetaCyc_GJ5G_2585_MONOMER | -
MNXR23953_i | H(+) + NADH(2-) + a trans tetradec-2-enoyl-[acp] <-> a myristoyl-[acp] + NAD(+) | intracellular | 1.3.1.9 | MetaCyc_GJ5G_590_MONOMER or MetaCyc_GJ5G_2278_MONOMER | -
MNXR37201_i | holo-[acyl-carrier protein] + Kdo2-lipid A(6-) <-> (KDO)2-(lauroyl)-lipid IVA + a myristoyl-[acp] | intracellular | 2.3.1.- | MetaCyc_GJ5G_4827_MONOMER | -
MNXR37261_i | H2O + NAD(+) + precorrin-3B <-> H(+) + NADH(2-) + precorrin-3A(7-) + dioxygen | intracellular | 1.14.13.83 | - | -
MNXR22349_i | NADH(2-) + H2O <-> (6R)-6beta-hydroxy-1,4,5,6-tetrahydronicotinamide adenine dinucleotide | intracellular | - | - | -
MNXR22348_i | NADH(2-) + H2O <-> (6S)-6beta-hydroxy-1,4,5,6-tetrahydronicotinamide adenine dinucleotide | intracellular | - | - | -
MNXR23934_i | H(+) + NADH(2-) + a trans-octadec-2-enoyl-[acp] <-> a stearoyl-[acp] + NAD(+) | intracellular | 1.3.1.9 | MetaCyc_GJ5G_590_MONOMER or MetaCyc_GJ5G_2278_MONOMER | -
RXN3O-5304 | a stearoyl-[acp] + CoA <-> stearoyl-CoA(4-) + holo-[acyl-carrier protein] | intracellular | - | MetaCyc_GJ5G_4956_MONOMER | -
MNXR64034_i | a cis-delta11-C30:1-[acp] + a malonyl-[acp] <-> a cis-delta13-3-oxo-C32:1-[acp] + CO(2) + holo-[acyl-carrier protein] | intracellular | 2.3.1.41 | MetaCyc_GJ5G_4833_MONOMER or MetaCyc_GJ5G_4836_MONOMER or MetaCyc_GJ5G_2581_MONOMER or MetaCyc_GJ5G_2585_MONOMER | -
MNXR64047_i | a cis-delta13-C32:1-[acp] + a malonyl-[acp] <-> a cis-delta15-3-oxo-C34:1-[acp] + CO(2) + holo-[acyl-carrier protein] | intracellular | 2.3.1.41 | MetaCyc_GJ5G_4833_MONOMER or MetaCyc_GJ5G_4836_MONOMER or MetaCyc_GJ5G_2581_MONOMER or MetaCyc_GJ5G_2585_MONOMER | -
MNXR64038_i | a cis-docos-3-enoyl-[acp] + a malonyl-[acp] <-> a cis-delta5-3-oxo-C24:1-[acp] + CO(2) + holo-[acyl-carrier protein] | intracellular | 2.3.1.41 | MetaCyc_GJ5G_4833_MONOMER or MetaCyc_GJ5G_4836_MONOMER or MetaCyc_GJ5G_2581_MONOMER or MetaCyc_GJ5G_2585_MONOMER | -
MNXR37881_i | CO(2) + a 3-oxo-octanoyl-[acp] + holo-[acyl-carrier protein] <-> a malonyl-[acp] + a hexanoyl-[acp] | intracellular | 2.3.1.41 | - | -
MNXR24531_i | CoA + CO(2) + a 3-oxo-behenoyl-[acp] <-> icosanoyl-CoA(4-) + a malonyl-[acp] | intracellular | 2.3.1.41 | MetaCyc_GJ5G_4833_MONOMER or MetaCyc_GJ5G_4836_MONOMER or MetaCyc_GJ5G_2581_MONOMER or MetaCyc_GJ5G_2585_MONOMER | -
MNXR47463_i | CO(2) + an acetoacetyl-[acp] + holo-[acyl-carrier protein] <-> acetyl-[acyl-carrier protein] + a malonyl-[acp] | intracellular | 2.3.1.41 | MetaCyc_GJ5G_4956_MONOMER | -
MNXR37883_i | CO(2) + a 3-oxo-dodecanoyl-[acp] + holo-[acyl-carrier protein] <-> a decanoyl-[acp] + a malonyl-[acp] | intracellular | 2.3.1.41 | - | -
MNXR63795_i | H(+) + a decanoyl-[acp] + malonyl-CoA <-> CoA + CO(2) + a 3-oxo-dodecanoyl-[acp] | intracellular | 2.3.1.41 | MetaCyc_GJ5G_4833_MONOMER or MetaCyc_GJ5G_4836_MONOMER or MetaCyc_GJ5G_4956_MONOMER or MetaCyc_GJ5G_2581_MONOMER or MetaCyc_GJ5G_2585_MONOMER | -
MNXR63796_i | H(+) + a dodecanoyl-[acp] + malonyl-CoA <-> CoA + CO(2) + a 3-oxo-myristoyl-[acp] | intracellular | 2.3.1.41 | MetaCyc_GJ5G_4833_MONOMER or MetaCyc_GJ5G_4836_MONOMER or MetaCyc_GJ5G_4956_MONOMER or MetaCyc_GJ5G_2581_MONOMER or MetaCyc_GJ5G_2585_MONOMER | -
MNXR63792_i | H(+) + a butyryl-[acp] + malonyl-CoA <-> CoA + CO(2) + a 3-oxo-hexanoyl-[acp] | intracellular | 2.3.1.41 | MetaCyc_GJ5G_4833_MONOMER or MetaCyc_GJ5G_4836_MONOMER or MetaCyc_GJ5G_4956_MONOMER or MetaCyc_GJ5G_2581_MONOMER or MetaCyc_GJ5G_2585_MONOMER | -
MNXR37880_i | CO(2) + a 3-oxo-hexanoyl-[acp] + holo-[acyl-carrier protein] <-> a butyryl-[acp] + a malonyl-[acp] | intracellular | 2.3.1.41 | - | -
MNXR23862_i | H(+) + NADPH + a crotonyl-[acp] <-> NADP(+) + a butyryl-[acp] | intracellular | 1.3.1.39 | MetaCyc_GJ5G_4956_MONOMER | -
MNXR23948_i | H(+) + NADH(2-) + a crotonyl-[acp] <-> a butyryl-[acp] + NAD(+) | intracellular | 1.3.1.9 | MetaCyc_GJ5G_590_MONOMER or MetaCyc_GJ5G_2278_MONOMER | -
MNXR23949_i | H(+) + NADH(2-) + a trans hex-2-enoyl-[acp] <-> a hexanoyl-[acp] + NAD(+) | intracellular | 1.3.1.9 | - | -
MNXR23952_i | H(+) + NADH(2-) + a trans dodec-2-enoyl-[acp] <-> a dodecanoyl-[acp] + NAD(+) | intracellular | 1.3.1.9 | - | -
MNXR23951_i | H(+) + NADH(2-) + a trans-Δ2-decenoyl-[acp] <-> a decanoyl-[acp] + NAD(+) | intracellular | 1.3.1.9 | - | -
MNXR23872_i | H(+) + NADPH + a trans-Δ2-decenoyl-[acp] <-> NADP(+) + a decanoyl-[acp] | intracellular | 1.3.1.39 | MetaCyc_GJ5G_4956_MONOMER | -
MNXR32099_i | H(+) + NADPH + precorrin-6A <-> NADP(+) + precorrin-6B | intracellular | 1.3.1.54 | - | -
MNXR2261_i: reduced-riboflavin:NADP+ oxidoreductase | 2 H(+) + riboflavin + NADPH <-> H(+) + reduced riboflavin + NADP(+) | intracellular | 1.5.1.30, 1.5.1.41 | MetaCyc_GJ5G_5258_MONOMER or MetaCyc_GJ5G_5565_MONOMER or MetaCyc_GJ5G_339_MONOMER or MetaCyc_GJ5G_2139_MONOMER or MetaCyc_GJ5G_3546_MONOMER or MetaCyc_GJ5G_2218_MONOMER | -
MNXR61881_i | H(+) + an aromatic aldehyde + NADPH <-> phenol + NADP(+) | intracellular | 1.1.1.91 | MetaCyc_GJ5G_3991_MONOMER | -
MNXR59230_i: aryl-sulfate sulfohydrolase | H(+) + phenol + sulfate <-> aryl sulfate + H2O | intracellular | 3.1.6.1 | MetaCyc_GJ5G_5920_MONOMER or MetaCyc_GJ5G_5927_MONOMER | -
MNXR63883_i | H(+) + NADPH + 4-nitrobenzaldehyde <-> NADP(+) + 4-nitrobenzyl alcohol | intracellular | 1.1.1.91 | - | -
MNXR7502_i: methane,NADPH:oxygen oxidoreductase (hydroxylating) | H(+) + dioxygen + NADPH + methane <-> methanol + H2O + NADP(+) | intracellular | 1.14.13.25, 1.14.18.3 | MetaCyc_GJ5G_1377_MONOMER or MetaCyc_GJ5G_1871_MONOMER | -
MNXR62022_i | methanol + peptidyl-glutamate <-> a protein-L-glutamate--O5-methyl-ester + H2O | intracellular | 3.1.1.61 | MetaCyc_GJ5G_4389_MONOMER | -
MNXR61903_i | S-adenosyl-L-methionine + peptidyl-glutamate <-> a protein-L-glutamate--O5-methyl-ester + S-adenosyl-L-homocysteine | intracellular | 2.1.1.80 | MetaCyc_GJ5G_4392_MONOMER | -
MNXR9218_i | 2 H(+) + S-adenosyl-L-homocysteine + cobalt-precorrin-6A <-> S-adenosyl-L-methionine + cobalt-precorrin-5B | intracellular | 2.1.1.195 | - | -
MNXR9226_i | H2O + cobalt-precorrin-5A <-> H(+) + cobalt-precorrin-5B + acetaldehyde | intracellular | 3.7.1.12 | - | -
MNXR1047_i | 2 H2O + acetaldehyde <-> hydrogen peroxide + ethanol | intracellular | 1.11.1.6 | MetaCyc_GJ5G_5873_MONOMER or MetaCyc_GJ5G_6126_MONOMER | -
MNXR23435_i | ethanol + phosphate <-> ethyl phosphate(2-) + H2O | intracellular | 3.1.3.1 | MetaCyc_GJ5G_4513_MONOMER or MetaCyc_GJ5G_4514_MONOMER or MetaCyc_GJ5G_2754_MONOMER or MetaCyc_GJ5G_2787_MONOMER | -
MNXR62271_i | ethanol + L-glutamine residue <-> an ubiquinol + acetaldehyde | intracellular | 1.1.5.5 | MetaCyc_GJ5G_4719_MONOMER or MetaCyc_GJ5G_5593_MONOMER or MetaCyc_GJ5G_6175_MONOMER | -
MNXR63906_i | 4 H(+) + 2 H2O + 2 L-glutamine residue <-> 4 H(+) + 2 an ubiquinol + dioxygen | intracellular | 1.10.3.- | MetaCyc_GJ5G_5437_MONOMER or MetaCyc_GJ5G_5438_MONOMER or MetaCyc_GJ5G_5728_MONOMER or MetaCyc_GJ5G_5729_MONOMER | -
MNXR62587_i | 5 H(+) + 2 H2O + 2 L-glutamine residue <-> 5 H(+) + 2 an ubiquinol + dioxygen | intracellular | 1.10.3.10, 1.10.3.11 | MetaCyc_GJ5G_5437_MONOMER or MetaCyc_GJ5G_5438_MONOMER or MetaCyc_GJ5G_5728_MONOMER or MetaCyc_GJ5G_5729_MONOMER | -
MNXR63900_i | L-glutamine residue + sn-glycerol 3-phosphate(2-) <-> an ubiquinol + glycerone phosphate | intracellular | 1.1.5.3 | - | -
MNXR63940_i | nitrite + H2O + L-glutamine residue <-> an ubiquinol + nitrate | intracellular | 1.7.99.4 | MetaCyc_GJ5G_4487_MONOMER or MetaCyc_GJ5G_4489_MONOMER or MetaCyc_GJ5G_4490_MONOMER or MetaCyc_GJ5G_4488_MONOMER or MetaCyc_GJ5G_5293_MONOMER or MetaCyc_GJ5G_2196_MONOMER or MetaCyc_GJ5G_2197_MONOMER or MetaCyc_GJ5G_2198_MONOMER or MetaCyc_GJ5G_2199_MONOMER | -
MNXR62049_i | nitrite + ferricytochrome <-> nitrate + ferrocytochrome | intracellular | 1.9.6.1 | MetaCyc_GJ5G_4487_MONOMER or MetaCyc_GJ5G_4489_MONOMER or MetaCyc_GJ5G_4490_MONOMER | -
MNXR55516_i | Ubiquinone-8 + sn-glycerol 3-phosphate(2-) <-> ubiquinol-8 + glycerone phosphate | intracellular | 1.1.5.3, 1.1.99.5 | MetaCyc_GJ5G_2379_MONOMER | -
MNXR49865_i | glycerone phosphate + an electron-transfer-related quinol <-> an electron-transfer-related quinone + sn-glycerol 3-phosphate(2-) | intracellular | 1.1.5.3 | MetaCyc_GJ5G_2379_MONOMER | -
MNXR49244_i | pyruvate + an electron-transfer-related quinol <-> an electron-transfer-related quinone + (R)-lactate | intracellular | 1.1.5.- | - | -
MNXR63856_i | sn-glycerol 1-phosphate(2-) + a diacylglycerol prolipoprotein <-> a prolipoprotein + sn-glycerol 3-phosphate(2-) | intracellular | - | MetaCyc_GJ5G_2992_MONOMER | -
MNXR61799_i | a prolipoprotein + H2O <-> a cleaved lipoprotein signal peptide + lipoprotein | intracellular | 3.4.23.36 | MetaCyc_GJ5G_2453_MONOMER or MetaCyc_GJ5G_3082_MONOMER | -
RXN-13805 | hexadecanedioyl-CoA: C37H60N7O19P3S + sn-glycerol 3-phosphate(2-) <-> CoA + 1-C16:0-DCA-2-LPA: C19H35O9P | intracellular | - | MetaCyc_GJ5G_540_MONOMER | -
MNXR59196_i: Glycerophosphodiester glycerophosphohydrolase | H2O + glycerol 1-phosphodiester <-> H(+) + sn-glycerol 3-phosphate(2-) + a primary alcohol | intracellular | 3.1.4.46 | MetaCyc_GJ5G_441_MONOMER or MetaCyc_GJ5G_2171_MONOMER or MetaCyc_GJ5G_2342_MONOMER | -
MNXR37809_i | 2 H(+) + dioxygen + L-tryptophan zwitterion <-> N-formylkynurenine | intracellular | 1.13.11.11, 1.13.11.52 | MetaCyc_GJ5G_2827_MONOMER | -
MNXR37029_i | H2O + N-formylkynurenine <-> 3 H(+) + L-kynurenine zwitterion + formate | intracellular | 3.5.1.9 | MetaCyc_GJ5G_3012_MONOMER | -
MNXR61996_i | formate + propanoyl-CoA <-> CoA + 2-oxobutanoate | intracellular | 2.3.1.- | - | -
MNXR7342_i: Formyl-L-methionyl peptide amidohydrolase | H2O + formyl-L-methionyl peptide <-> H(+) + formate + methionyl peptide | intracellular | 3.5.1.88 | MetaCyc_GJ5G_3818_MONOMER | -
MNXR2552_i: glycinamide ribonucleotide transformylase | H(+) + N(2)-formyl-N(1)-(5-phospho-D-ribosyl)glycinamide(2-) + ADP + phosphate <-> ATP + formate + N(1)-(5-phospho-D-ribosyl)glycinamide(1-) | intracellular | 2.1.2.- | MetaCyc_GJ5G_1908_MONOMER | -
MNXR2834_i: GTP 7,8-8,9-dihydrolase | H2O + GTP <-> H(+) + formate + 7,8-dihydroneopterin 3'-triphosphate(4-) | intracellular | 3.5.4.16 | MetaCyc_GJ5G_1146_MONOMER or MetaCyc_GJ5G_2788_MONOMER or MetaCyc_GJ5G_4412_MONOMER | -
MNXR63351_i | 2 H(+) + H2O + dioxygen + 4-Imidazolone-5-propanoate <-> NH4(+) + formate + 4-oxoglutaramate | intracellular | - | - | -
MNXR22864_i | H2O + formyl-isoglutamine <-> formate + L-isoglutamine | intracellular | - | - | -
MNXR1067_i: R07641 | 2 H(+) + carbamoyl phosphate(2-) + 2 ADP + phosphate <-> NH4(+) + 2 ATP + bicarbonate | intracellular | 6.3.4.16, 6.3.5.5 | MetaCyc_GJ5G_5455_MONOMER or MetaCyc_GJ5G_2331_MONOMER or MetaCyc_GJ5G_2333_MONOMER | -
MNXR1328_i: Cyanate aminohydrolase | H(+) + 2 CO(2) + NH4(+) <-> 3 H(+) + isocyanic acid + bicarbonate | intracellular | 4.2.1.104 | MetaCyc_GJ5G_3924_MONOMER | -
MNXR62080_i | H(+) + ADP + phosphate + (S)-methylmalonyl-CoA <-> ATP + bicarbonate + propanoyl-CoA | intracellular | 6.4.1.3 | MetaCyc_GJ5G_634_MONOMER or MetaCyc_GJ5G_1806_MONOMER | -
MNXR63834_i | CoA + 3α,7α-dihydroxy-24-oxo-5β-cholestanoyl CoA <-> chenodeoxycholoyl-CoA + propanoyl-CoA | intracellular | 2.3.1.176 | MetaCyc_GJ5G_3881_MONOMER or MetaCyc_GJ5G_5603_MONOMER or MetaCyc_GJ5G_2774_MONOMER | -
MNXR62077_i | diphosphate(3-) + AMP + propanoyl-CoA <-> CoA + ATP + propionate | intracellular | 6.2.1.17 | MetaCyc_GJ5G_2341_MONOMER | -
MNXR62028_i | CoA + 2-methylacetoacetyl-CoA(4-) <-> acetyl-CoA(4-) + propanoyl-CoA | intracellular | 2.3.1.9 | MetaCyc_GJ5G_6013_MONOMER or MetaCyc_GJ5G_4213_MONOMER or MetaCyc_GJ5G_4858_MONOMER or MetaCyc_GJ5G_108_MONOMER or MetaCyc_GJ5G_1418_MONOMER or MetaCyc_GJ5G_1423_MONOMER or MetaCyc_GJ5G_1943_MONOMER | -
MNXR62625_i | CoA + β-ketovaleryl-CoA <-> acetyl-CoA(4-) + propanoyl-CoA | intracellular | 2.3.1.9 | MetaCyc_GJ5G_6013_MONOMER or MetaCyc_GJ5G_4213_MONOMER or MetaCyc_GJ5G_4858_MONOMER or MetaCyc_GJ5G_108_MONOMER or MetaCyc_GJ5G_1418_MONOMER or MetaCyc_GJ5G_1423_MONOMER or MetaCyc_GJ5G_1943_MONOMER | -
MNXR14978_i: N -Carbamoyl-D-amino acid amidohydrolase | CO(2) + NH4(+) + a D-amino acid <-> N-carbamoyl-D-amino acid + H2O | intracellular | 3.5.1.77 | MetaCyc_GJ5G_4882_MONOMER | -
MNXR61902_i | H2O + a [protein]-L-glutamine <-> NH4(+) + peptidyl-glutamate | intracellular | 3.5.1.44 | MetaCyc_GJ5G_4091_MONOMER | -
MNXR35946_i: Monocarboxylic acid amide amidohydrolase | H2O + monocarboxylic acid amide <-> H(+) + NH4(+) + fatty acid anion | intracellular | 3.5.1.4 | MetaCyc_GJ5G_320_MONOMER or MetaCyc_GJ5G_1966_MONOMER or MetaCyc_GJ5G_3808_MONOMER or MetaCyc_GJ5G_5257_MONOMER or MetaCyc_GJ5G_517_MONOMER or MetaCyc_GJ5G_2034_MONOMER or MetaCyc_GJ5G_2044_MONOMER | -
MNXR59385_i: 1,2-Diacyl-sn-glycerol acylhydrolase | H2O + 1,2-diacyl-sn-glycerol <-> H(+) + 2-acylglycerol + fatty acid anion | intracellular | 3.1.1.-, 3.1.1.3 | - | -
MNXR63184_i | 2-acylglycerol <-> a monoacylglycerol | intracellular | - | - | -
MNXR26459_i | H(+) + urate + hydrogen peroxide <-> 9H-xanthine + H2O + dioxygen | intracellular | 1.17.3.2 | MetaCyc_GJ5G_933_MONOMER | -
MNXR19333_i | nitroethane + dioxygen <-> nitrite + acetaldehyde + MNXM9214_i | intracellular | 1.13.12.16 | MetaCyc_GJ5G_4073_MONOMER or MetaCyc_GJ5G_5939_MONOMER or MetaCyc_GJ5G_6051_MONOMER or MetaCyc_GJ5G_227_MONOMER or MetaCyc_GJ5G_2206_MONOMER or MetaCyc_GJ5G_2777_MONOMER | -
MNXR4244_i: L-phenylalanine,tetrahydrobiopterin:oxygen oxidoreductase(4-hydroxylating) | 5,6,7,8-tetrahydrobiopterin + dioxygen + L-phenylalanine <-> 4a-hydroxytetrahydrobiopterin + L-tyrosine zwitterion | intracellular | 1.14.16.1 | MetaCyc_GJ5G_3783_MONOMER | -
MNXR14788_i: (S)-2-Hydroxy-acid:oxygen 2-oxidoreductase | hydrogen peroxide + a 2-oxocarboxylate <-> a (2S)-2-hydroxycarboxylate + dioxygen | intracellular | 1.1.3.15 | MetaCyc_GJ5G_3123_MONOMER or MetaCyc_GJ5G_870_MONOMER or MetaCyc_GJ5G_1877_MONOMER or MetaCyc_GJ5G_3125_MONOMER or MetaCyc_GJ5G_3126_MONOMER | -
MNXR4893_i: superoxide:superoxide oxidoreductase | 2 H(+) + 2 superoxide <-> hydrogen peroxide + dioxygen | intracellular | 1.15.1.1 | MetaCyc_GJ5G_564_MONOMER or MetaCyc_GJ5G_2944_MONOMER | -
MNXR55404_i | H(+) + H2O + glycolaldehyde + flavin mononucleotide + HSO(3)(-) <-> 2-hydroxyethane-1-sulfonate + FMNH2 + dioxygen | intracellular | 1.14.14.5 | MetaCyc_GJ5G_1432_MONOMER or MetaCyc_GJ5G_2357_MONOMER | -
MNXR55407_i | H(+) + butanal + H2O + flavin mononucleotide + HSO(3)(-) <-> FMNH2 + dioxygen + butane-1-sulfonate | intracellular | 1.14.14.5 | MetaCyc_GJ5G_1432_MONOMER or MetaCyc_GJ5G_2357_MONOMER | -
MNXR22261_i | H(+) + 2-iminoacetate + hydrogen peroxide <-> glycine + dioxygen | intracellular | 1.4.3.19 | - | -
MNXR63160_i | H2O + 4-hydroxy-2-nonenal-[Cys-Gly] conjugate <-> glycine + 4-hydroxy-2-nonenal-[L-Cys] conjugate | intracellular | 3.4.11.2 | MetaCyc_GJ5G_915_MONOMER | -
MNXR36124_i | S-alkyl-L-cysteine + glycine <-> a [Cys-Gly]-S-conjugate + H2O | intracellular | 3.4.11.2 | MetaCyc_GJ5G_915_MONOMER | -
MNXR20883_i | H(+) + 6-chloro-2-hydroxy-4-carboxymuconate-6-semialdehyde <-> dioxygen + 5-chloroprotocatechuate | intracellular | 1.13.11.8 | MetaCyc_GJ5G_4108_MONOMER | -
MNXR37817_i | S-adenosyl-L-homocysteine + cobalt-precorrin-5A <-> S-adenosyl-L-methionine + cobalt-precorrin-4 | intracellular | 2.1.1.133 | MetaCyc_GJ5G_3001_MONOMER | -
MNXR37816_i | H(+) + S-adenosyl-L-methionine + cobalt-precorrin-3 <-> S-adenosyl-L-homocysteine + cobalt-precorrin-4 | intracellular | 2.1.1.131 | - | -
MNXR37815_i | H(+) + S-adenosyl-L-homocysteine + cobalt-precorrin-3 <-> S-adenosyl-L-methionine + cobalt-precorrin-2 | intracellular | 2.1.1.151 | - | -
MNXR63613_i | 4 H(+) + cobalt-precorrin-2 <-> precorrin-2(7-) + Co(2+) | intracellular | 4.99.1.3 | - | -
MNXR4115_i | H(+) + precorrin-3A(7-) + S-adenosyl-L-homocysteine <-> S-adenosyl-L-methionine + precorrin-2(7-) | intracellular | 2.1.1.130 | - | -
MNXR19359_i: R02961 | H(+) + DNA-6-Methyl-Amino-Purines + S-adenosyl-L-homocysteine <-> DNA-Adenines + S-adenosyl-L-methionine | intracellular | 2.1.1.72 | MetaCyc_GJ5G_5992_MONOMER or MetaCyc_GJ5G_1480_MONOMER or MetaCyc_GJ5G_2624_MONOMER | -
MNXR19361_i | H(+) + S-adenosyl-L-homocysteine + a protein L-β-isoaspartate α-methyl ester <-> S-adenosyl-L-methionine + a [protein]-L-β-isoaspartate | intracellular | 2.1.1.77 | MetaCyc_GJ5G_2241_MONOMER or MetaCyc_GJ5G_2892_MONOMER | -
MNXR24845_i | S-adenosyl-L-homocysteine + N7-methylguanine46 in tRNA <-> guanine46 in tRNA + S-adenosyl-L-methionine | intracellular | 2.1.1.33 | MetaCyc_GJ5G_2886_MONOMER | -
RXN-13826 | precorrin-7: C44H52N4O14 + S-adenosyl-L-methionine <-> precorrin-8X(7-) + S-adenosyl-L-homocysteine + 2 H(+) | intracellular | - | - | -
RXN-13824 | precorrin-6B + S-adenosyl-L-methionine <-> precorrin-7: C44H52N4O14 + S-adenosyl-L-homocysteine + CO(2) + 3 H(+) | intracellular | - | - | -